One subsystem of SRR9222354.asm1 (Gibbons-Lab/2021_microbiome_course_data), a genome-scale metabolic model of an organism or community that the file does not name: 4 reactions and 7 genes.
The model file names no subsystems; reactions are grouped by the subsystem or pathway that their identifiers have in BiGG, VMH, KEGG or MetaCyc, so a group may be only a fragment of its pathway.

1. CELLBpts_2
   Cellobiose [extracellular space] + 2 H+ [cytosol] + Phosphoenolpyruvate [cytosol] → Cellobiose 6 phosphate C12H21O14P [cytosol] + Pyruvate [cytosol]
   Genes: k79_86_2

2. GLCADpts
   Alpha D-glucose [extracellular space] + Phosphoenolpyruvate [cytosol] → Alpha-D-glucose 6 phosphate [cytosol] + Pyruvate [cytosol]
   Genes: (k79_117_73 and k79_91_75) or (k79_91_75 and k79_91_76)

3. D-sorbitol transport via PEP:Pyr PTS
   Phosphoenolpyruvate [cytosol] + D-Sorbitol [extracellular space] → Pyruvate [cytosol] + D-Sorbitol 6-phosphate [cytosol]
   Genes: k79_91_73 and k79_91_74

4. TGTpts
   Phosphoenolpyruvate [cytosol] + Tagatose [extracellular space] → Pyruvate [cytosol] + D-Tagatose 6-phosphate [cytosol]
   Genes: k79_32_92

Subsystem: PEP-dependent transporter